One subsystem of Path2Models BMID000000141542, a genome-scale metabolic model of Brucella suis (strain ATCC 23445 / NCTC 10510): 33 reactions and 66 genes.
The model assigns no subsystems; reactions are grouped by the KEGG pathway of their KEGG reaction, so a group may be only a fragment of its pathway. Arrows are two-way because the pipeline did not curate directions.

- ADP + phosphate + succinyl-CoA(5-) <-> CoA + succinate(2-) + ATP in the intracellular. Succinate:CoA ligase (ADP-forming) (EC 6.2.1.4, 6.2.1.5), encoded by BSUIS_A1765 or BSUIS_A1766.
- H(+) + succinate(2-) + FAD <-> H(+) + FADH2 + fumarate(2-) in the intracellular. Succinate:(acceptor) oxidoreductase (EC 1.3.5.1, 1.3.99.1), encoded by BSUIS_A1741 or BSUIS_A1742 or BSUIS_A1743 or BSUIS_A1744.
- H2O + fumarate(2-) <-> (S)-malate in the intracellular. (S)-malate hydro-lyase (fumarate-forming) (EC 4.2.1.2), encoded by BSUIS_A1001 or BSUIS_B0195 or MetaCyc_GJIC_2207_MONOMER.
- H(+) + NADH(2-) + oxaloacetate <-> NAD(+) + (S)-malate in the intracellular. (S)-malate:NAD+ oxidoreductase (EC 1.1.1.299, 1.1.1.37, 1.1.1.38), encoded by BSUIS_A1767.
- succinyl-CoA(5-) + (S)-malate <-> (S)-malyl-CoA + succinate(2-) in the intracellular. succinyl-CoA:malate CoA-transferase (EC 2.8.3.-), encoded by BSUIS_A1765 or BSUIS_A1766.
- acetyl-CoA(4-) + glyoxylate <-> (S)-malyl-CoA in the intracellular. (3S)-3-carboxy-3-hydroxypropanoyl-CoA glyoxylate-lyase (acetyl-CoA-forming) (EC 4.1.3.24), no gene assigned.
- H(+) + NADH(2-) + acetoacetyl-CoA(4-) <-> (S)-3-hydroxybutanoyl-CoA(4-) + NAD(+) in the intracellular. (S)-3-Hydroxybutanoyl-CoA:NAD+ oxidoreductase (EC 1.1.1.157, 1.1.1.211, 1.1.1.35), encoded by BSUIS_B0785 or BSUIS_A1809 or BSUIS_B0227 or BSUIS_B1082.
- H2O + crotonoyl-CoA(4-) <-> (S)-3-hydroxybutanoyl-CoA(4-) in the intracellular. (S)-3-Hydroxybutanoyl-CoA hydro-lyase (EC 4.2.1.-, 4.2.1.116, 4.2.1.17, 4.2.1.55), encoded by BSUIS_A2022 or BSUIS_B0785 or MetaCyc_GJIC_2238_MONOMER or MetaCyc_GJIC_3086_MONOMER or MetaCyc_GJIC_17_MONOMER or MetaCyc_GJIC_434_MONOMER or MetaCyc_GJIC_1878_MONOMER or MetaCyc_GJIC_2013_MONOMER.
- H(+) + NADH(2-) + (6R)-5,10-methylenetetrahydrofolate <-> 5-methyltetrahydrofolate(2-) + NAD(+) in the intracellular. 5-methyltetrahydrofolate:NAD+ oxidoreductase (EC 1.5.1.20), encoded by BSUIS_A1503 or MetaCyc_GJIC_1493_MONOMER.
- H2O + cis-aconitate(3-) <-> isocitrate(3-) in the intracellular. isocitrate hydro-lyase (cis-aconitate-forming) (EC 4.2.1.3), encoded by BSUIS_A0097.
- CO(2) + 2-oxoglutarate + NADPH <-> NADP(+) + isocitrate(3-) in the intracellular. Isocitrate:NADP+ oxidoreductase (decarboxylating) (EC 1.1.1.42), encoded by BSUIS_A1247.
- H(+) + malonyl-CoA(5-) + NADPH <-> CoA + 3-oxopropanoate + NADP(+) in the intracellular. 3-oxopropanoate:NADP+ oxidoreductase (CoA-malonylating) (EC 1.2.1.-, 1.2.1.18, 1.2.1.75), encoded by BSUIS_B1309.
- (6R)-5,10-methylenetetrahydrofolate + NADP(+) <-> (6R)-5,10-methenyltetrahydrofolate + NADPH in the intracellular. 5,10-methylenetetrahydrofolate:NADP+ oxidoreductase (EC 1.5.1.5), encoded by BSUIS_B0773 or MetaCyc_GJIC_2776_MONOMER.
- H2O + (6R)-5,10-methenyltetrahydrofolate <-> H(+) + 10-formyltetrahydrofolate(2-) in the intracellular. 5,10-Methenyltetrahydrofolate 5-hydrolase (decyclizing) (EC 3.5.4.9, 6.3.4.3), encoded by BSUIS_B0773 or MetaCyc_GJIC_2776_MONOMER.
- ATP + formate + (6S)-5,6,7,8-tetrahydrofolate <-> 10-formyltetrahydrofolate(2-) + ADP + phosphate in the intracellular. Formate:tetrahydrofolate ligase (ADP-forming) (EC 3.5.4.9, 6.3.4.3), encoded by BSUIS_A0740 or BSUIS_B1294 or MetaCyc_GJIC_2776_MONOMER.
- formate + NADP(+) <-> CO(2) + NADPH in the intracellular. formate:NADP+ oxidoreductase (EC 1.2.1.2, 1.2.1.43), no gene assigned.
- H(+) + CO(2) + reduced ferredoxin + acetyl-CoA(4-) <-> CoA + oxidized ferredoxin + pyruvate in the intracellular. pyruvate:ferredoxin 2-oxidoreductase (CoA-acetylating) (EC 1.2.7.-, 1.2.7.1), encoded by BSUIS_A1175 or BSUIS_A1176 or BSUIS_A1177 or BSUIS_A1178 or BSUIS_A1758 or BSUIS_B0035 or BSUIS_B0522 or BSUIS_B1079.
- 2 H(+) + CO(2) + 2 reduced ferredoxin + succinyl-CoA(5-) <-> CoA + 2 oxidized ferredoxin + 2-oxoglutarate in the intracellular. 2-oxoglutarate:ferredoxin oxidoreductase (decarboxylating) (EC 1.2.7.3), encoded by BSUIS_A1175 or BSUIS_A1758 or BSUIS_A1762 or BSUIS_A1763 or BSUIS_B0522.
- pyruvate + ATP + bicarbonate <-> H(+) + oxaloacetate + ADP + phosphate in the intracellular. Pyruvate:carbon-dioxide ligase (ADP-forming) (EC 6.4.1.1), encoded by BSUIS_B1257 or MetaCyc_GJIC_3260_MONOMER.
- CoA + citrate + ATP <-> acetyl-CoA(4-) + oxaloacetate + ADP + phosphate in the intracellular. acetyl-CoA:oxaloacetate C-acetyltransferase [(pro-S)-carboxymethyl-forming, ADP-phosphorylating] (EC 2.3.3.8, 4.1.3.6), encoded by BSUIS_A1196 or BSUIS_B0171.
- diphosphate(3-) + AMP + acetyl-CoA(4-) <-> CoA + acetate + ATP in the intracellular. Acetate:CoA ligase (AMP-forming) (EC 6.2.1.1), encoded by BSUIS_B0451 or BSUIS_B1289 or MetaCyc_GJIC_3292_MONOMER.
- acetyl phosphate(2-) + ADP <-> acetate + ATP in the intracellular. ATP:acetate phosphotransferase (EC 2.7.2.1, 2.7.2.15), encoded by BSUIS_B0391 or MetaCyc_GJIC_2402_MONOMER.
- CoA + acetoacetyl-CoA(4-) <-> 2 acetyl-CoA(4-) in the intracellular. Acetyl-CoA:acetyl-CoA C-acetyltransferase (EC 2.3.1.16, 2.3.1.9), encoded by BSUIS_B0449 or BSUIS_B0786 or BSUIS_B1248.
- H(+) + malonyl-CoA(5-) + ADP + phosphate <-> acetyl-CoA(4-) + ATP + bicarbonate in the intracellular. Acetyl-CoA:carbon-dioxide ligase (ADP-forming) (EC 6.4.1.2), encoded by BSUIS_A0945 or BSUIS_A0946 or BSUIS_A1873 or BSUIS_A1947.
- H(+) + (S)-methylmalonyl-CoA(5-) + ADP + phosphate <-> ATP + bicarbonate + propionyl-CoA(4-) in the intracellular. Propanoyl-CoA:carbon-dioxide ligase (ADP-forming) (EC 6.4.1.3), encoded by BSUIS_A1236 or BSUIS_A1237.
- CoA + acetyl phosphate(2-) <-> acetyl-CoA(4-) + phosphate in the intracellular. acetyl-CoA:phosphate acetyltransferase (EC 2.3.1.8), encoded by MetaCyc_GJIC_1051_MONOMER.
- pyruvate + ATP + phosphate <-> H(+) + diphosphate(3-) + AMP + phosphoenolpyruvate in the intracellular. ATP:pyruvate,phosphate phosphotransferase (EC 2.7.9.1), encoded by BSUIS_A0528 or MetaCyc_GJIC_524_MONOMER.
- H2O + pyruvate + ATP <-> 2 H(+) + AMP + phosphoenolpyruvate + phosphate in the intracellular. ATP:pyruvate,water phosphotransferase (EC 2.7.9.2), encoded by BSUIS_B1224.
- H2O + cis-aconitate(3-) <-> citrate in the intracellular. citrate hydro-lyase (cis-aconitate-forming) (EC 4.2.1.3, 4.2.1.4), encoded by BSUIS_A0097 or MetaCyc_GJIC_96_MONOMER.
- succinyl-CoA(5-) <-> (R)-methylmalonyl-CoA(5-) in the intracellular. (R)-Methylmalonyl-CoA CoA-carbonylmutase (EC 5.4.99.2), encoded by BSUIS_A1238.
- (R)-methylmalonyl-CoA(5-) <-> (S)-methylmalonyl-CoA(5-) in the intracellular. Methylmalonyl-CoA epimerase (EC 5.1.99.1), encoded by BSUIS_A0857.
- H2O + acryloyl-CoA(4-) <-> 3-hydroxypropanoyl-CoA(4-) in the intracellular. 3-Hydroxypropionyl-CoA hydro-lyase (EC 4.2.1.116, 4.2.1.17), encoded by BSUIS_A2022 or BSUIS_B0785 or MetaCyc_GJIC_2013_MONOMER.
- (3S)-citramalyl-CoA(5-) <-> mesaconyl-C4-CoA + H2O in the intracellular. (3S)-citramalyl-CoA hydro-lyase (mesaconyl-C4-CoA-forming), encoded by BSUIS_B0170.

Genes: BSUIS_B0451, BSUIS_B1289, MetaCyc_GJIC_3292_MONOMER, BSUIS_A1765, BSUIS_A1766, BSUIS_A1001, BSUIS_B0195, MetaCyc_GJIC_2207_MONOMER, BSUIS_A0097, MetaCyc_GJIC_96_MONOMER, BSUIS_A1767, BSUIS_B1257, MetaCyc_GJIC_3260_MONOMER, BSUIS_B0785, BSUIS_A1809, BSUIS_B0227, BSUIS_B1082, BSUIS_A2022, MetaCyc_GJIC_2238_MONOMER, MetaCyc_GJIC_3086_MONOMER, MetaCyc_GJIC_17_MONOMER, MetaCyc_GJIC_434_MONOMER, MetaCyc_GJIC_1878_MONOMER, MetaCyc_GJIC_2013_MONOMER, BSUIS_B0449, BSUIS_B0786, BSUIS_B1248, BSUIS_A1238, BSUIS_A0857, BSUIS_A1236, BSUIS_A1237, BSUIS_B0391, MetaCyc_GJIC_2402_MONOMER, BSUIS_A1247, BSUIS_A0528, MetaCyc_GJIC_524_MONOMER, BSUIS_A0945, BSUIS_A0946, BSUIS_A1873, BSUIS_A1947, BSUIS_B1309, BSUIS_A1741, BSUIS_A1742, BSUIS_A1743, BSUIS_A1744, BSUIS_A1503, MetaCyc_GJIC_1493_MONOMER, BSUIS_B0773, MetaCyc_GJIC_2776_MONOMER, BSUIS_A0740, BSUIS_B1294, BSUIS_A1175, BSUIS_A1176, BSUIS_A1177, BSUIS_A1178, BSUIS_A1758, BSUIS_B0035, BSUIS_B0522, BSUIS_B1079, BSUIS_A1196, BSUIS_B0171, BSUIS_B1224, BSUIS_A1762, BSUIS_A1763, BSUIS_B0170, MetaCyc_GJIC_1051_MONOMER

Subsystem: Carbon fixation pathways in prokaryotes